One subsystem of IAI1 (PaulineGHG/aucomana), a genome-scale metabolic model of an organism or community that the file does not name: 4 reactions and 6 genes.

1. thymidylate kinase
   ATP + dTMP → ADP + dTDP  (cytosol)
   Genes: (ECIAI1_1132) or (ECIAI1_1133) or (ECIAI1_1115) or (ECIAI1_1079)

2. multifunctional nucleoside diphosphate kinase and apyrimidinic endonuclease and 3'-phosphodiesterase
   dTDP + ATP → dTTP + ADP  (cytosol)
   Genes: ECIAI1_2570

3. cytidylate kinase
   ATP + dCMP → dCDP + ADP  (cytosol)
   Genes: ECIAI1_0951

4. multifunctional nucleoside diphosphate kinase and apyrimidinic endonuclease and 3'-phosphodiesterase
   dCDP + ATP → dCTP + ADP  (cytosol)
   Genes: ECIAI1_2570

Subsystem: pyrimidine deoxyribonucleotide phosphorylation